2-aminoethylphosphonate degradation I in [Clostridium] innocuum
Subsystem of Clostridium_innocuum_HFG2 (aitorres2/Analysis-of-Metabolic-Interactions-in-a-Synthetic-Consortium-Including-Butyrogenic-Gut-Microbes), a genome-scale metabolic model of [Clostridium] innocuum. It holds 4 reactions and 2 genes.

- NAD + CoA + Butanal <-> H+ + NADH + Butyryl-CoA in the cytosol. butanal:NAD+ oxidoreductase (CoA-acylating) (EC 1.2.1.10), no gene assigned.
- Pyruvate + Ciliatine <-> L-Alanine + Phosphonoacetaldehyde in the cytosol. (2-Aminoethyl)phosphonate:pyruvate aminotransferase (EC 2.6.1.37), encoded by contig_2_80958_79885.
- H2O + Phosphonoacetaldehyde -> Phosphate + H+ + Acetaldehyde in the cytosol. 2-Phosphonoacetaldehyde phosphonohydrolase (EC 3.11.1.1), encoded by contig_2_79859_79089.
- NAD + CoA + Acetaldehyde <-> H+ + NADH + Acetyl-CoA in the cytosol. acetaldehyde:NAD+ oxidoreductase (CoA-acetylating) (EC 1.2.1.10), no gene assigned.